One subsystem of Path2Models BMID000000141695, a genome-scale metabolic model of Rickettsia rickettsii str. Hino: 11 reactions and 10 genes.
The model assigns no subsystems; reactions are grouped by the KEGG pathway of their KEGG reaction, so a group may be only a fragment of its pathway. Arrows are two-way because the pipeline did not curate directions.

- ATP + L-aspartate(1-) ⇌ 4-phosphonato-L-aspartic acid(2-) + ADP in the intracellular. ATP:L-aspartate 4-phosphotransferase (EC 2.7.2.4), encoded by RPJ_06400.
- H(+) + 4-phosphonato-L-aspartic acid(2-) + NADPH ⇌ L-aspartate 4-semialdehyde + NADP(+) + phosphate in the intracellular. L-Aspartate-4-semialdehyde:NADP+ oxidoreductase (phosphorylating) (EC 1.2.1.11), encoded by RPJ_02400.
- pyruvate + L-aspartate 4-semialdehyde ⇌ H(+) + H2O + (4S)-4-hydroxy-2,3,4,5-tetrahydro-(2S)-dipicolinate in the intracellular. L-aspartate-4-semialdehyde hydro-lyase [adding pyruvate and cyclizing; (2S,4S)-4-hydroxy-2,3,4,5-tetrahydrodipicolinate-forming] (EC 4.3.3.-, 4.3.3.7), encoded by RPJ_03315.
- H(+) + NADPH + (S)-2,3-dihydrodipicolinate ⇌ (S)-2,3,4,5-tetrahydrodipicolinate(2-) + NADP(+) in the intracellular. 2,3,4,5-Tetrahydrodipicolinate:NADP+ oxidoreductase (EC 1.3.1.26), encoded by RPJ_01065.
- H(+) + NADH(2-) + (S)-2,3-dihydrodipicolinate ⇌ (S)-2,3,4,5-tetrahydrodipicolinate(2-) + NAD(+) in the intracellular. 2,3,4,5-Tetrahydrodipicolinate:NAD+ oxidoreductase (EC 1.3.1.26), encoded by RPJ_01065.
- H2O + (S)-2,3,4,5-tetrahydrodipicolinate(2-) + succinyl-CoA(5-) ⇌ CoA + L-2-succinylamino-6-oxoheptanedioate(3-) in the intracellular. Succinyl-CoA:2,3,4,5-tetrahydropyridine-2,6-dicarboxylate N-succinyltransferase (EC 2.3.1.117), encoded by RPJ_01370.
- H(+) + UDP-N-acetylmuramoyl-L-alanyl-D-glutamyl-6-carboxy-L-lysyl-D-alanyl-D-alanine + ADP + phosphate ⇌ UDP-N-acetylmuramoyl-L-alanyl-D-gamma-glutamyl-meso-2,6-diaminoheptanedioate(4-) + ATP + D-alanyl-D-alanine in the intracellular. UDP-N-acetylmuramoyl-L-alanyl-D-glutamyl-meso-2,6-diaminoheptanedioate:D-alanyl-D-alanine ligase(ADP-forming) (EC 6.3.2.10, 6.3.2.15), encoded by RPJ_05035.
- H(+) + UDP-N-acetylmuramoyl-L-alanyl-D-gamma-glutamyl-meso-2,6-diaminoheptanedioate(4-) + ADP + phosphate ⇌ ATP + meso-2,6-diaminopimelic acid dizwitterion + UDP-N-acetylmuramoyl-L-alanyl-D-glutamate(4-) in the intracellular. UDP-N-acetylmuramoyl-L-alanyl-D-glutamate:(L)-meso-2,6-diaminoheptanedioate gamma-ligase (ADP-forming) (EC 6.3.2.13), encoded by RPJ_05040.
- (2S,6S)-2,6-diaminopimelic acid dizwitterion ⇌ meso-2,6-diaminopimelic acid dizwitterion in the intracellular. LL-2,6-Diaminoheptanedioate 2-epimerase (EC 5.1.1.7), encoded by RPJ_03235.
- succinate(2-) + (2S,6S)-2,6-diaminopimelic acid dizwitterion ⇌ N-(3-carboxylatopropionyl)-LL-2,6-diaminopimelate(2-) + H2O in the intracellular. N-Succinyl-LL-2,6-diaminoheptanedioate amidohydrolase (EC 3.5.1.18), encoded by RPJ_07415.
- H2O + but-1-ene-1,2,4-tricarboxylate ⇌ (2R)-homocitrate in the intracellular. 2-Hydroxybutane-1,2,4-tricarboxylate hydro-lyase (EC 4.2.1.114, 4.2.1.36, 4.2.1.79), encoded by RPJ_06745.

Subsystem: Lysine biosynthesis